One subsystem of Lactobacillus brevis strain G101 (Tjmoutinho/Lactobacillus), a genome-scale metabolic model of Levilactobacillus brevis: 5 reactions and 6 genes.
The model file names no subsystems; reactions are grouped by the subsystem or pathway that their identifiers have in BiGG, VMH, KEGG or MetaCyc, so a group may be only a fragment of its pathway.

1. L-cysteinylglycine dipeptidase, EC 3.4.11.1, 3.4.11.2, 3.4.11.23
   H2O + Cys-Gly ⇌ Glycine + L-Cysteine  (cytosol)
   Genes: (1580__SBML_DOTqSBML_DOT__peg_._1881 or 1580__SBML_DOTqSBML_DOT__peg_._1965) or 1580__SBML_DOTqSBML_DOT__peg_._1001

2. L-Glutamate:L-cysteine gamma-ligase (ADP-forming), EC 6.3.2.2
   ATP + L-Glutamate + L-Cysteine → ADP + Phosphate + H+ + gamma-Glutamylcysteine  (cytosol)
   Genes: 1580__SBML_DOTqSBML_DOT__peg_._1534

3. glutathione gamma-glutamylaminopeptidase, EC 2.3.2.2, 3.4.19.13
   L-Glutamate + Cys-Gly → H2O + GSH  (cytosol)

4. Glutathione:hydrogen-peroxide oxidoreductase, EC 1.11.1.9
   H2O2 + 2 GSH → 2 H2O + Oxidized glutathione  (cytosol)
   Genes: 1580__SBML_DOTqSBML_DOT__peg_._1962 or 1580__SBML_DOTqSBML_DOT__peg_._1962

5. Thiosulfate:thiol sulfurtransferase, EC 2.8.1.3
   2 GSH + H2S2O3 ⇌ H+ + Sulfite + Oxidized glutathione + H2S  (cytosol)
   Genes: 1580__SBML_DOTqSBML_DOT__peg_._1398

Genes: 1580__SBML_DOTqSBML_DOT__peg_._1534, 1580__SBML_DOTqSBML_DOT__peg_._1881, 1580__SBML_DOTqSBML_DOT__peg_._1965, 1580__SBML_DOTqSBML_DOT__peg_._1001, 1580__SBML_DOTqSBML_DOT__peg_._1962, 1580__SBML_DOTqSBML_DOT__peg_._1398

Subsystem: Glutathione metabolism